tetrahydromonapterin biosynthesis in an organism or community that the file does not name
Subsystem of MGYG000311580.gff (ParkinsonLab/ChickenGIT_modeling), a genome-scale metabolic model of an organism or community that the file does not name. It holds 5 reactions and 1 gene.

reaction | equation | compartment | EC | gene rule | PMID
rxn00299_c0: GTP 7,8-8,9-dihydrolase | H2O + GTP → 2 H+ + Formate + 7,8-Dihydroneopterin 3'-triphosphate | cytosol | 3.5.4.16 | MGYG000311580_10_28901_29404 | -
rxn03419_c0: formamidopyrimidine nucleoside triphosphate amidohydrolase | H2O + Formamidopyrimidine nucleoside triphosphate ⇌ H+ + Formate + 2,5-Diaminopyrimidine nucleoside triphosphate | cytosol | 3.5.4.16 | MGYG000311580_10_28901_29404 | -
rxn03421_c0: 2,5-Diaminopyrimidine nucleoside triphosphate mutase | 2,5-Diaminopyrimidine nucleoside triphosphate ⇌ 2,5-Diamino-6-(5'-triphosphoryl-3',4'-trihydroxy-2'-oxopentyl)- amino-4-oxopyrimidine | cytosol | 3.5.4.16 | MGYG000311580_10_28901_29404 | -
rxn03174_c0: 2-Amino-4-hydroxy-6-(erythro-1,2,3-trihydroxypropyl) dihydropteridine triphosphate hydrolase | 2,5-Diamino-6-(5'-triphosphoryl-3',4'-trihydroxy-2'-oxopentyl)- amino-4-oxopyrimidine → H2O + 7,8-Dihydroneopterin 3'-triphosphate | cytosol | 3.5.4.16 | MGYG000311580_10_28901_29404 | -
rxn00302_c0: GTP 8,9-hydrolase | H2O + GTP → H+ + Formamidopyrimidine nucleoside triphosphate | cytosol | 3.5.4.16 | MGYG000311580_10_28901_29404 | -